Cardiolipin Biosynthesis CL(16:1(9Z)/16:1(9Z)/16:1(9Z)/16:1(9Z)) (SMP0077723, PW078739)

Organism: Bos taurus
Category: Metabolic

Summary
Cardiolipin (CL) is an important component of the inner mitochondrial membrane where it constitutes about 20% of the total lipid composition. It is essential for the optimal function of numerous enzymes that are involved in mitochondrial energy metabolism. (Wikipedia) Cardiolipin biosynthesis occurs mainly in the mitochondria, but there also exists an alternative synthesis route for CDP-diacylglycerol that takes place in the endoplasmic reticulum. This second route may supplement this pathway. All membrane-localized enzymes are coloured dark green in the image. First, dihydroxyacetone phosphate (or glycerone phosphate) from glycolysis is used by the cytosolic enzyme glycerol-3-phosphate dehydrogenase [NAD(+)] to synthesize sn-glycerol 3-phosphate. Second, the mitochondrial outer membrane enzyme glycerol-3-phosphate acyltransferase esterifies an acyl-group to the sn-1 position of sn-glycerol 3-phosphate to form 1-acyl-sn-glycerol 3-phosphate (lysophosphatidic acid or LPA). Third, the enzyme 1-acyl-sn-glycerol-3-phosphate acyltransferase converts LPA into phosphatidic acid (PA or 1,2-diacyl-sn-glycerol 3-phosphate) by esterifying an acyl-group to the sn-2 position of the glycerol backbone. PA is then transferred to the inner mitochondrial membrane to continue cardiolipin synthesis. Fourth, magnesium-dependent phosphatidate cytidylyltransferase catalyzes the conversion of PA into CDP-diacylglycerol. Fifth, CDP-diacylglycerol--glycerol-3-phosphate 3-phosphatidyltransferase synthesizes phosphatidylglycerophosphate (PGP). Sixth, phosphatidylglycerophosphatase and protein-tyrosine phosphatase dephosphorylates PGP to form phosphatidylglycerol (PG). Last, cardiolipin synthase catalyzes the synthesis of cardiolipin by transferring a phosphatidyl group from a second CDP-diacylglycerol to PG. It requires a divalent metal cation cofactor.

Proteins
Glycerol-3-phosphate dehydrogenase [NAD(+)], cytoplasmic (GPD1, Q5EA88); Phosphatidate cytidylyltransferase 2 (CDS2, A0JNC1); Dihydroxyacetone phosphate acyltransferase (GNPAT, A4IF87); CDP-diacylglycerol--glycerol-3-phosphate 3-phosphatidyltransferase, mitochondrial (PGS1, Q2KJ28); CRLS1 protein (CRLS1, A5PJS7); Protein tyrosine phosphatase, mitochondrial 1 (PTPMT1, Q2NKZ7); 1-acyl-sn-glycerol-3-phosphate acyltransferase delta (AGPAT4, Q5E9R2)

Metabolites
CDP-DG(16:1(9Z)/16:1(9Z)); CL(16:1(9Z)/16:1(9Z)/16:1(9Z)/16:1(9Z)); Coenzyme A; Cytidine monophosphate; Cytidine triphosphate; Dihydroxyacetone phosphate; Glycerol 3-phosphate; Hydrogen Ion; LPA(16:1(9Z)/0:0); NAD; NADH; PA(16:1(9Z)/16:1(9Z)); PG(16:1(9Z)/16:1(9Z)); PGP(16:1(9Z)/16:1(9Z)); Palmitoleyl-CoA; Phosphate; Pyrophosphate; Water

Reactions and transport
1. NADH + Dihydroxyacetone phosphate + Hydrogen Ion => NAD + Glycerol 3-phosphate; catalysed by Glycerol-3-phosphate dehydrogenase [NAD(+)], cytoplasmic (GPD1)
2. Palmitoleyl-CoA + Glycerol 3-phosphate => Coenzyme A + LPA(16:1(9Z)/0:0); catalysed by Dihydroxyacetone phosphate acyltransferase (GNPAT)
3. LPA(16:1(9Z)/0:0) + Palmitoleyl-CoA => Coenzyme A + PA(16:1(9Z)/16:1(9Z)); catalysed by 1-acyl-sn-glycerol-3-phosphate acyltransferase delta (AGPAT4)
4. Transport: PA(16:1(9Z)/16:1(9Z)) [Mitochondrial Outer Membrane] => PA(16:1(9Z)/16:1(9Z)) [Mitochondrial Inner Membrane]
5. Cytidine triphosphate + PA(16:1(9Z)/16:1(9Z)) => CDP-DG(16:1(9Z)/16:1(9Z)) + Pyrophosphate; catalysed by Phosphatidate cytidylyltransferase 2 (CDS2); EC 2.7.7.41
6. CDP-DG(16:1(9Z)/16:1(9Z)) + Glycerol 3-phosphate => Cytidine monophosphate + PGP(16:1(9Z)/16:1(9Z)); catalysed by CDP-diacylglycerol--glycerol-3-phosphate 3-phosphatidyltransferase, mitochondrial (PGS1); EC 2.7.8.5
7. PGP(16:1(9Z)/16:1(9Z)) + Water => PG(16:1(9Z)/16:1(9Z)) + Phosphate; catalysed by Protein tyrosine phosphatase, mitochondrial 1 (PTPMT1)
8. PG(16:1(9Z)/16:1(9Z)) + CDP-DG(16:1(9Z)/16:1(9Z)) => Cytidine monophosphate + CL(16:1(9Z)/16:1(9Z)/16:1(9Z)/16:1(9Z)); catalysed by CRLS1 protein (CRLS1)

Linked pathways
Glycolysis via Dihydroxyacetone phosphate